Ascorbate and aldarate metabolism in Lactobacillus paracasei subsp paracasei Lpp226
Subsystem of AGORA2 Lactobacillus paracasei subsp paracasei Lpp226, a genome-scale metabolic model of Lactobacillus paracasei subsp paracasei Lpp226, version 2.01. It holds 4 reactions and 6 genes.
Reactions are grouped by the subsystem they have in other AGORA2 strains.

reaction | equation | compartment | EC | gene rule | PMID
ASCBPL: L-ascorbate 6-phosphate lactonase | L-ascorbate-6-phosphate + Water → 3-keto-L-gulonate-6-phosphate + proton | cytoplasm | 3.1.1.- | LPP226_RS00635 | -
GALCTD: galactarate dehydratase | D-Galactarate → 5-Dehydro-4-deoxy-D-glucarate + Water | cytoplasm | 4.2.1.42 | LPP226_RS00450 or WP_032789650.1 or LPP226_RS0113575 or WP_016382704.1 | -
GLCRD: glucarate dehydratase | D-glucarate(2-) → 5-Dehydro-4-deoxy-D-glucarate + Water | cytoplasm | 4.2.1.40 | WP_003573139.1 | -
GLCRHL: D-glucarate hydro-lyase | D-glucarate(2-) → 2-Dehydro-3-deoxy-D-glucarate + Water | cytoplasm | 4.2.1.40 | WP_003573139.1 | -